maripaludis_filled_KBase_model (PriceLab/probannopy): Terpenoid backbone biosynthesis
Organism: an organism or community that the file does not name
10 reactions and 4 genes.
The model file names no subsystems; reactions are grouped by the subsystem or pathway that their identifiers have in BiGG, VMH, KEGG or MetaCyc, so a group may be only a fragment of its pathway.

1. ATP:(R)-mevalonate 5-phosphotransferase, EC 2.7.1.36
   ATP + Mevalonic acid ⇌ ADP + H+ + 5-phosphomevalonate  (cytosol_0)
   Genes: kb|g.575.peg.766

2. ATP:(R)-5-phosphomevalonate phosphotransferase, EC 2.7.4.2
   H+ + 5-phosphomevalonate + ATP → ADP + 5-diphosphomevalonate  (cytosol_0)
   Genes: unknown gene

3. ATP R 5 diphosphomevalonate carboxy lyase adding ATP isopentenyl diphosphate forming, EC 4.1.1.33
   5-diphosphomevalonate + ATP → ADP + CO2 + Isopentenyldiphosphate + Phosphate  (cytosol_0)
   Genes: unknown gene

4. trans trans Farnesyl diphosphate isopentenyl diphosphate farnesyltranstransferase, EC 2.5.1.29
   Isopentenyldiphosphate + Farnesyldiphosphate → PPi + H+ + Geranylgeranyl diphosphate  (cytosol_0)
   Genes: kb|g.575.peg.1086

5. Isopentenyl-diphosphate delta3-delta2-isomerase, EC 5.3.3.2
   Isopentenyldiphosphate ⇌ DMAPP  (cytosol_0)
   Genes: kb|g.575.peg.1678

6. Dimethylallyl-diphosphate:isopentenyl-diphosphate, EC 2.5.1.1
   Isopentenyldiphosphate + DMAPP → PPi + H+ + Geranyldiphosphate  (cytosol_0)
   Genes: kb|g.575.peg.1086

7. Geranyl-diphosphate:isopentenyl-diphosphate geranyltrans-transferase, EC 2.5.1.10
   Isopentenyldiphosphate + Geranyldiphosphate → PPi + H+ + Farnesyldiphosphate  (cytosol_0)
   Genes: kb|g.575.peg.1086

8. Undecaprenyl diphosphate synthase, EC 2.5.1.31
   8 Isopentenyldiphosphate + Farnesyldiphosphate → Bactoprenyl diphosphate + 8 PPi + 8 H+  (cytosol_0)
   Genes: unknown gene

9. 2E 6E farnesyl diphosphate isopentenyl diphosphate farnesyltranstransferase adding 3 isopentenyl units, EC 2.5.1.83
   3 Isopentenyldiphosphate + Farnesyldiphosphate → 3 H+ + 3 PPi + all-trans-Hexaprenyl diphosphate  (cytosol_0)
   Genes: unknown gene

10. Mevalonate NAD oxidoreductase CoA acetylating, EC 1.1.1.88
   2 NAD + CoA + Mevalonic acid ⇌ 2 NADH + 2 H+ + HMG-CoA  (cytosol_0)
   Genes: kb|g.575.peg.1425

Genes: kb|g.575.peg.1086, kb|g.575.peg.1678, kb|g.575.peg.766, kb|g.575.peg.1425